One subsystem of GCA_000165735.1 (dienerlab/2026_strain_course), a genome-scale metabolic model of an organism or community that the file does not name: 11 reactions and 3 genes.

1. Adenosine:phosphate alpha-D-ribosyltransferase, EC 2.4.2.1
   Phosphate + Adenosine ⇌ Ribose 1-phosphate + Adenine  (cytosol)
   Genes: GL538208_1_561 or GL538208_1_564

2. Deoxyadenosine:orthophosphate ribosyltransferase, EC 2.4.2.1
   Phosphate + Deoxyadenosine ⇌ Adenine + deoxyribose-1-phosphate  (cytosol)
   Genes: GL538208_1_561 or GL538208_1_564

3. Deoxyguanosine:orthophosphate ribosyltransferase, EC 2.4.2.2, 2.4.2.4
   Phosphate + Deoxyguanosine ⇌ Guanine + deoxyribose-1-phosphate  (cytosol)
   Genes: GL538208_1_333 or GL538208_1_561 or GL538208_1_564

4. guanosine:phosphate alpha-D-ribosyltransferase, EC 2.4.2.1
   Phosphate + Guanosine ⇌ Ribose 1-phosphate + Guanine  (cytosol)
   Genes: GL538208_1_561 or GL538208_1_564

5. inosine:phosphate alpha-D-ribosyltransferase, EC 2.4.2.1
   Phosphate + Inosine ⇌ Ribose 1-phosphate + HYXN  (cytosol)
   Genes: GL538208_1_561 or GL538208_1_564

6. Deoxyinosine:orthophosphate ribosyltransferase, EC 2.4.2.2, 2.4.2.4
   Phosphate + Deoxyinosine ⇌ deoxyribose-1-phosphate + HYXN  (cytosol)
   Genes: GL538208_1_333 or GL538208_1_561 or GL538208_1_564

7. deoxyuridine:orthophosphate 2-deoxy-D-ribosyltransferase, EC 2.4.2.2, 2.4.2.4
   Phosphate + Deoxyuridine ⇌ Uracil + deoxyribose-1-phosphate  (cytosol)
   Genes: GL538208_1_333 or GL538208_1_561 or GL538208_1_564

8. purine-nucleoside:phosphate ribosyltransferase, EC 2.4.2.1
   Phosphate + Nebularine ⇌ Ribose 1-phosphate + Purine  (cytosol)
   Genes: GL538208_1_561 or GL538208_1_564

9. N-Ribosylnicotinamide:orthophosphate ribosyltransferase, EC 2.4.2.1
   Phosphate + N-Ribosylnicotinamide → H+ + Ribose 1-phosphate + Nicotinamide  (cytosol)
   Genes: GL538208_1_561 or GL538208_1_564

10. Nicotinate D-ribonucleoside:orthophosphate ribosyltransferase, EC 2.4.2.1
   Phosphate + Nicotinate D-ribonucleoside → H+ + Ribose 1-phosphate + Niacin  (cytosol)
   Genes: GL538208_1_561 or GL538208_1_564

11. Xanthosine:orthophosphate ribosyltransferase, EC 2.4.2.1
   Phosphate + Xanthosine → Ribose 1-phosphate + XAN  (cytosol)
   Genes: GL538208_1_561 or GL538208_1_564

Genes: GL538208_1_561, GL538208_1_564, GL538208_1_333

Subsystem: salinosporamide A biosynthesis